Murein Recycling in an organism or community that the file does not name
Subsystem of SRR9205626.asm1 (Gibbons-Lab/2021_microbiome_course_data), a genome-scale metabolic model of an organism or community that the file does not name. It holds 35 reactions and 17 genes.
The model file names no subsystems; reactions are grouped by the subsystem or pathway that their identifiers have in BiGG, VMH, KEGG or MetaCyc, so a group may be only a fragment of its pathway.

reaction | equation | compartment | EC | gene rule | PMID
ALAALAD: D-alanine-D-alanine dipeptidase | D-Alanyl-D-alanine + H2O → 2 D-Alanine | cytosol | 3.4.13.22 | k141_16_218 | -
ALAGLUE: L-alanyl-gamma-glutamate epimerase | L-alanine-D-glutamate ⇌ L-alanine-L-glutamate | cytosol | 5.1.1.20 | - | -
LALGP: L-alanyl-gamma-L-glutamate peptidase | L-alanine-L-glutamate + H2O → L-Alanine + L-Glutamate | cytosol | 3.4.13.18 | k141_104_120 or k141_96_199 | -
MDDEP2pp: Murein D,D-endopeptidase (murein3px4p) (periplasm) | H2O + Two disacharide linked murein units, tripeptide crosslinked tetrapeptide (A2pm->D-ala) (middle of chain) → Two linked disacharide tetrapeptide and tripeptide murein units (uncrosslinked, middle of chain) | periplasm | - | k141_61_55 or k141_74_95 or k141_96_182 | -
MLTGY2pp: Murein lytic transglycosylase (murein4p3p) (periplasm) | Two linked disacharide tetrapeptide and tripeptide murein units (uncrosslinked, middle of chain) → N-Acetyl-D-glucosamine(anhydrous)N-Acetylmuramyl-tripeptide + N-Acetyl-D-glucosamine(anhydrous)N-Acetylmuramyl-tetrapeptide | periplasm | - | k141_34_51 or k141_71_84 or k141_96_185 | -
AGM3PApp: N-Acetyl-D-glucosamine(anhydrous)N-Acetylmuramyl-tripeptide amidase (periplasm) | N-Acetyl-D-glucosamine(anhydrous)N-Acetylmuramyl-tripeptide + H2O → L-alanine-D-glutamate-meso-2,6-diaminoheptanedioate + N-Acetyl-D-glucosamine(anhydrous)N-Acetylmuramic acid | periplasm | - | k141_84_183 | -
AGMt2pp: GlcNAc-anhMurNAc transport in via proton symport (periplasm) | N-Acetyl-D-glucosamine(anhydrous)N-Acetylmuramic acid [periplasm] + H+ [periplasm] → N-Acetyl-D-glucosamine(anhydrous)N-Acetylmuramic acid [cytosol] + H+ [cytosol] | several | - | k141_16_132 | -
AGMH: N-Acetyl-D-glucosamine(anhydrous)N-Acetylmuramyl beta -1,4-N-acetylglucosaminidase | N-Acetyl-D-glucosamine(anhydrous)N-Acetylmuramic acid + H2O → N-Acetyl-D-glucosamine + 1,6-anhydrous-N-Acetylmuramate | cytosol | - | k141_16_84 or k141_94_21 | -
ACGAMK: N-acetylglucosamine kinase | N-Acetyl-D-glucosamine + ATP → N-Acetyl-D-glucosamine 6-phosphate + ADP + H+ | cytosol | 2.7.1.59 | - | -
ANHMK: 1,6-anhydrous-N-Acetylmuramate kinase | 1,6-anhydrous-N-Acetylmuramate + ATP + H2O → N-acetylmuramate 6-phosphate + ADP + H+ | cytosol | - | - | -
AGM3Pt2pp: GlcNAc-anhMurNAc tripeptide transport in via proton symport (periplasm) | N-Acetyl-D-glucosamine(anhydrous)N-Acetylmuramyl-tripeptide [periplasm] + H+ [periplasm] → N-Acetyl-D-glucosamine(anhydrous)N-Acetylmuramyl-tripeptide [cytosol] + H+ [cytosol] | several | - | k141_16_132 | -
AGM3PA: N-Acetyl-D-glucosamine(anhydrous)N-Acetylmuramyl-tripeptide amidase | N-Acetyl-D-glucosamine(anhydrous)N-Acetylmuramyl-tripeptide + H2O → L-alanine-D-glutamate-meso-2,6-diaminoheptanedioate + N-Acetyl-D-glucosamine(anhydrous)N-Acetylmuramic acid | cytosol | - | k141_84_183 | -
UM3PL: UDP-N-acetylmuramate:L-alanyl-gamma-D-glutamyl-meso-diaminopimelate ligase | L-alanine-D-glutamate-meso-2,6-diaminoheptanedioate + ATP + UDP-N-acetylmuramate → ADP + H+ + Phosphate + UDP-N-acetylmuramoyl-L-alanyl-D-gamma-glutamyl-meso-2,6-diaminopimelate | cytosol | - | k141_79_27 | -
AGM3PH: N-Acetyl-D-glucosamine(anhydrous)N-Acetylmuramyl-tripeptide beta -1,4-N-acetylglucosaminidase | N-Acetyl-D-glucosamine(anhydrous)N-Acetylmuramyl-tripeptide + H2O → N-Acetyl-D-glucosamine + 1,6-anhydrous-N-Acetylmuramyl-tripeptide | cytosol | - | k141_16_84 or k141_94_21 | -
AM3PA: Anhydrous-N-Acetylmuramyl-tripeptide amidase | 1,6-anhydrous-N-Acetylmuramyl-tripeptide + H2O → L-alanine-D-glutamate-meso-2,6-diaminoheptanedioate + 1,6-anhydrous-N-Acetylmuramate | cytosol | - | k141_84_183 | -
AGM4PApp: N-Acetyl-D-glucosamine(anhydrous)N-Acetylmuramyl-tetrapeptide amidase (periplasm) | N-Acetyl-D-glucosamine(anhydrous)N-Acetylmuramyl-tetrapeptide + H2O → L-alanine-D-glutamate-meso-2,6-diaminoheptanedioate-D-alanine + N-Acetyl-D-glucosamine(anhydrous)N-Acetylmuramic acid | periplasm | - | k141_84_183 | -
4PCPpp: Tetrapeptide L,D-carboxypeptidase (periplasm) | L-alanine-D-glutamate-meso-2,6-diaminoheptanedioate-D-alanine + H2O → L-alanine-D-glutamate-meso-2,6-diaminoheptanedioate + D-Alanine | periplasm | - | k141_61_55 | -
AGM4PCPpp: N-Acetyl-D-glucosamine(anhydrous)N-Acetylmuramyl-tetrapeptide L,D-carboxypeptidase (periplasmic) | N-Acetyl-D-glucosamine(anhydrous)N-Acetylmuramyl-tetrapeptide + H2O → D-Alanine + N-Acetyl-D-glucosamine(anhydrous)N-Acetylmuramyl-tripeptide | periplasm | - | k141_61_55 | -
AGM4Pt2pp: GlcNAc-anhMurNAc tetrapeptide transport in via proton symport (periplasm) | N-Acetyl-D-glucosamine(anhydrous)N-Acetylmuramyl-tetrapeptide [periplasm] + H+ [periplasm] → N-Acetyl-D-glucosamine(anhydrous)N-Acetylmuramyl-tetrapeptide [cytosol] + H+ [cytosol] | several | - | k141_16_132 | -
AGM4PA: N-Acetyl-D-glucosamine(anhydrous)N-Acetylmuramyl-tetrapeptide amidase | N-Acetyl-D-glucosamine(anhydrous)N-Acetylmuramyl-tetrapeptide + H2O → L-alanine-D-glutamate-meso-2,6-diaminoheptanedioate-D-alanine + N-Acetyl-D-glucosamine(anhydrous)N-Acetylmuramic acid | cytosol | - | k141_84_183 | -
4PCP: Tetrapeptide L,D-carboxypeptidase | L-alanine-D-glutamate-meso-2,6-diaminoheptanedioate-D-alanine + H2O → L-alanine-D-glutamate-meso-2,6-diaminoheptanedioate + D-Alanine | cytosol | - | k141_10_74 | -
UM4PL: UDP-N-acetylmuramate:L-alanyl-gamma-D-glutamyl-meso-diaminopimelate-D-alanine ligase | L-alanine-D-glutamate-meso-2,6-diaminoheptanedioate-D-alanine + ATP + UDP-N-acetylmuramate → ADP + H+ + Phosphate + UDP-N-acetylmuramoyl-L-alanyl-D-gamma-glutamyl-meso-2,6-diaminopimelate-D-alanine | cytosol | - | k141_79_27 | -
UM4PCP: UDP-N-acetylmuramoyl-L-alanyl-D-gamma-glutamyl-meso-2,6-diaminopimelate-D-alanine L,D-carboxypeptidase | H2O + UDP-N-acetylmuramoyl-L-alanyl-D-gamma-glutamyl-meso-2,6-diaminopimelate-D-alanine → D-Alanine + UDP-N-acetylmuramoyl-L-alanyl-D-gamma-glutamyl-meso-2,6-diaminopimelate | cytosol | - | k141_10_74 | -
AGM4PCP: N-Acetyl-D-glucosamine(anhydrous)N-Acetylmuramyl-tetrapeptide L,D-carboxypeptidase | N-Acetyl-D-glucosamine(anhydrous)N-Acetylmuramyl-tetrapeptide + H2O → D-Alanine + N-Acetyl-D-glucosamine(anhydrous)N-Acetylmuramyl-tripeptide | cytosol | - | k141_10_74 | -
AGM4PH: N-Acetyl-D-glucosamine(anhydrous)N-Acetylmuramyl-tetrapeptide beta -1,4-N-acetylglucosaminidase | N-Acetyl-D-glucosamine(anhydrous)N-Acetylmuramyl-tetrapeptide + H2O → N-Acetyl-D-glucosamine + 1,6-anhydrous-N-Acetylmuramyl-tetrapeptide | cytosol | - | k141_16_84 or k141_94_21 | -
AM4PA: Anhydrous-N-Acetylmuramyl-tetrapeptide amidase | 1,6-anhydrous-N-Acetylmuramyl-tetrapeptide + H2O → L-alanine-D-glutamate-meso-2,6-diaminoheptanedioate-D-alanine + 1,6-anhydrous-N-Acetylmuramate | cytosol | - | k141_84_183 | -
AM4PCP: Anhydrous-N-Acetylmuramyl-tetrapeptide L,D-carboxypeptidase | 1,6-anhydrous-N-Acetylmuramyl-tetrapeptide + H2O → D-Alanine + 1,6-anhydrous-N-Acetylmuramyl-tripeptide | cytosol | - | k141_10_74 | -
MDDEP3pp: Murein D,D-endopeptidase (murein5px4p) (periplasm) | H2O + Two disacharide linked murein units, pentapeptide crosslinked tetrapeptide (A2pm->D-ala) (middle of chain) → Two linked disacharide pentapeptide and tetrapeptide murein units (uncrosslinked, middle of chain) | periplasm | - | k141_61_55 or k141_74_95 or k141_96_182 | -
MDDEP4pp: Murein D,D-endopeptidase (murein4px4px4p) (periplasm) | H2O + Three disacharide linked murein units (tetrapeptide crosslinked tetrapeptide (A2pm->D-ala) & tetrapeptide corsslinked tetrapeptide (A2pm->D-ala)) (middle of chain) → Three disacharide linked murein units (tetrapeptide crosslinked tetrapeptide (A2pm->D-ala), one uncrosslinked tetrapaptide) (middle of chain) | periplasm | - | k141_61_55 or k141_74_95 or k141_96_182 | -
MLTGY4pp: Murein lytic transglycosylase (murein4px4p4p) (periplasm) | Three disacharide linked murein units (tetrapeptide crosslinked tetrapeptide (A2pm->D-ala), one uncrosslinked tetrapaptide) (middle of chain) → N-Acetyl-D-glucosamine(anhydrous)N-Acetylmuramyl-tetrapeptide + Two disacharide linked murein units, tetrapeptide corsslinked tetrapeptide (A2pm->D-ala) (middle of chain) | periplasm | - | k141_34_51 or k141_71_84 or k141_96_185 | -
MDDEP1pp: Murein D,D-endopeptidase (murein4px4p) (periplasm) | H2O + Two disacharide linked murein units, tetrapeptide corsslinked tetrapeptide (A2pm->D-ala) (middle of chain) → Two linked disacharide tetrapeptide murein units (uncrosslinked, middle of chain) | periplasm | - | k141_61_55 or k141_74_95 or k141_96_182 | -
MLTGY1pp: Murein lytic transglycosylase (murein4p4p) (periplasm) | Two linked disacharide tetrapeptide murein units (uncrosslinked, middle of chain) → 2 N-Acetyl-D-glucosamine(anhydrous)N-Acetylmuramyl-tetrapeptide | periplasm | - | k141_34_51 or k141_71_84 or k141_96_185 | -
MLDEP1pp: Murein L,D-endopeptidase (murein3px3p) (periplasm) | H2O + Two disacharide linked murein units, tripeptide crosslinked tripeptide (A2pm->A2pm) (middle of chain) → Two linked disacharide tripeptide murein units (uncrosslinked, middle of chain) | periplasm | - | k141_16_39 or k141_76_76 or k141_96_182 | -
MLTGY3pp: Murein lytic transglycosylase (murein3p3p) (periplasm) | Two linked disacharide tripeptide murein units (uncrosslinked, middle of chain) → 2 N-Acetyl-D-glucosamine(anhydrous)N-Acetylmuramyl-tripeptide | periplasm | - | k141_34_51 or k141_71_84 or k141_96_185 | -
MLDEP2pp: Murein L,D-endopeptidase (murein5px3p) (periplasm) | H2O + Two disacharide linked murein units, pentapeptide corsslinked tripeptide (A2pm->A2pm) (middle of chain) → Two linked disacharide pentapeptide and tripeptide murein units (uncrosslinked, middle of chain) | periplasm | - | k141_16_39 or k141_76_76 or k141_96_182 | -